One subsystem of Path2Models BMID000000140594, a genome-scale metabolic model of Mycobacterium sp. (strain JDM601): 1 reaction and 1 gene.
The model assigns no subsystems; reactions are grouped by the KEGG pathway of their KEGG reaction, so a group may be only a fragment of its pathway. Arrows are two-way because the pipeline did not curate directions.

reaction | equation | compartment | EC | gene rule | PMID
GDPmannose:dolichyl-phosphate O-beta-D-mannosyltransferase | H(+) + GDP-alpha-D-mannose + Dolichyl phosphate ⇌ Dolichyl phosphate D-mannose + GDP(2-) | intracellular | 2.4.1.83 | JDM601_2101 | -

Subsystem: N-Glycan biosynthesis